# Cardiolipin Biosynthesis CL(18:0/20:3(11Z,14Z,17Z)/22:6(4Z,7Z,10Z,13Z,16Z,19Z)/16:1(9Z)) (SMP0248073)

Organism: Homo sapiens
Category: Metabolite Pathway / Metabolic

## Summary
Cardiolipin (CL) is an important component of the inner mitochondrial membrane where it constitutes about 20% of the total lipid composition. It is essential for the optimal function of numerous enzymes that are involved in mitochondrial energy metabolism (Wikipedia). Cardiolipin biosynthesis occurs mainly in the mitochondria, but there also exists an alternative synthesis route for CDP-diacylglycerol that takes place in the endoplasmic reticulum. This second route may supplement this pathway. All membrane-localized enzymes are coloured dark green in the image. First, dihydroxyacetone phosphate (or glycerone phosphate) from glycolysis is used by the cytosolic enzyme glycerol-3-phosphate dehydrogenase [NAD(+)] to synthesize sn-glycerol 3-phosphate. Second, the mitochondrial outer membrane enzyme glycerol-3-phosphate acyltransferase esterifies an acyl-group to the sn-1 position of sn-glycerol 3-phosphate to form 1-acyl-sn-glycerol 3-phosphate (lysophosphatidic acid or LPA). Third, the enzyme 1-acyl-sn-glycerol-3-phosphate acyltransferase converts LPA into phosphatidic acid (PA or 1,2-diacyl-sn-glycerol 3-phosphate) by esterifying an acyl-group to the sn-2 position of the glycerol backbone. PA is then transferred to the inner mitochondrial membrane to continue cardiolipin synthesis. Fourth, magnesium-dependent phosphatidate cytidylyltransferase catalyzes the conversion of PA into CDP-diacylglycerol. Fifth, CDP-diacylglycerol--glycerol-3-phosphate 3-phosphatidyltransferase synthesizes phosphatidylglycerophosphate (PGP). Sixth, phosphatidylglycerophosphatase and protein-tyrosine phosphatase dephosphorylates PGP to form phosphatidylglycerol (PG). Last, cardiolipin synthase catalyzes the synthesis of cardiolipin by transferring a phosphatidyl group from a second CDP-diacylglycerol to PG. It requires a divalent metal cation cofactor.

## Reactions among these elements
1. Dihydroxyacetone phosphate + NADH => Glycerol 3-phosphate + NAD; catalyst: Glycerol-3-phosphate dehydrogenase [NAD(+)], cytoplasmic (GPD1)

## Proteins
Glycerol-3-phosphate dehydrogenase [NAD(+)], cytoplasmic (GPD1, P21695); 1-Acyl-sn-glycerol-3-phosphate acyltransferase epsilon (AGPAT5, Q9NUQ2); Phosphatidate cytidylyltransferase 2 (CDS2, O95674); CDP-diacylglycerol--glycerol-3-phosphate 3-phosphatidyltransferase, mitochondrial (PGS1, Q32NB8); Phosphatidylglycerophosphatase and protein-tyrosine phosphatase 1 (PTPMT1, Q8WUK0); Cardiolipin synthase (CRLS1, Q9UJA2); Glycerol-3-phosphate acyltransferase

## Genes in the diagram
GPAM

## Metabolites
CDP-DG(22:6(4Z,7Z,10Z,13Z,16Z,19Z)/16:1(9Z)); Coenzyme A; Cytidine monophosphate; Cytidine triphosphate; Dihydroxyacetone phosphate; Eicosatrienoyl-CoA; Glycerol 3-phosphate; Heptadecanoyl-CoA; Hydrogen Ion; LysoPA(18:0/0:0); NAD; NADH; PG(16:0/16:0); Phosphate; Pyrophosphate; Water

## References
PMID 16678169, PMID 21173190, PMID 22409430, PMID 16460752, PMID 24549054, PMID 7772607, PMID 14702039, PMID 17974005